# Metabolic pathways - Streptomyces huasconensis (part 3 of 9)
KEGG pathway shk01100
Organism: Streptomyces huasconensis (Prokaryotes > Bacteria > Actinomycetota > Streptomyces)
Projected from a reference pathway through KEGG orthologs, so not all of it need apply to this organism.

Ectoine biosynthesis, aspartate => ectoine (module M00033, complete in this genome)
4. L-2,4-Diaminobutanoate <=> N(gamma)-Acetyldiaminobutyrate. L-2,4-Diaminobutanoate + Acetyl-CoA <=> N(gamma)-Acetyldiaminobutyrate + CoA (R06978, EC 2.3.1.178). Catalysed by L-2,4-diaminobutyric acid acetyltransferase: ectA (J2N69_07700).
5. N(gamma)-Acetyldiaminobutyrate <=> Ectoine. N(gamma)-Acetyldiaminobutyrate <=> H2O + Ectoine (R06979, EC 4.2.1.108). Catalysed by L-ectoine synthase: J2N69_07710.

Pantothenate biosynthesis, valine/L-aspartate => pantothenate (module M00119, complete in this genome)
1. L-Valine <=> 3-Methyl-2-oxobutanoic acid. Reaction R01214 (J2N69_05760, J2N69_26350), as in step 5 of module M00019.
2. 3-Methyl-2-oxobutanoic acid <=> 2-Dehydropantoate. 5,10-Methylenetetrahydrofolate + 3-Methyl-2-oxobutanoic acid + H2O <=> Tetrahydrofolate + 2-Dehydropantoate (R01226, EC 2.1.2.11). Catalysed by 3-methyl-2-oxobutanoate hydroxymethyltransferase: panB (J2N69_09790).
3. 2-Dehydropantoate <=> (R)-Pantoate. (R)-Pantoate + NADP+ <=> 2-Dehydropantoate + NADPH + H+ (R02472, EC 1.1.1.169). Catalysed by 2-dehydropantoate 2-reductase: J2N69_03095.
4. New starting compound: L-Aspartate <=> beta-Alanine. L-Aspartate <=> beta-Alanine + CO2 (R00489, EC 4.1.1.11). Catalysed by aspartate 1-decarboxylase: J2N69_33645.
5. (R)-Pantoate + beta-Alanine <=> Pantothenate. ATP + (R)-Pantoate + beta-Alanine <=> AMP + Diphosphate + Pantothenate (R02473, EC 6.3.2.1). Catalysed by pantoate--beta-alanine ligase: panC (J2N69_20815).

Coenzyme A biosynthesis, pantothenate => CoA (module M00120, complete in this genome)
1. Pantothenate <=> D-4'-Phosphopantothenate. ATP + Pantothenate <=> ADP + D-4'-Phosphopantothenate (R03018, EC 2.7.1.33). Catalysed by type I pantothenate kinase: coaA (J2N69_22205); type III pantothenate kinase: J2N69_20830.
2. D-4'-Phosphopantothenate <=> (R)-4'-Phosphopantothenoyl-L-cysteine. CTP + D-4'-Phosphopantothenate + L-Cysteine <=> CMP + Diphosphate + (R)-4'-Phosphopantothenoyl-L-cysteine (R04231, EC 6.3.2.5). Catalysed by phosphopantothenoylcysteine decarboxylase / phosphopantothenate---cysteine ligase: coaBC (J2N69_05410).
3. (R)-4'-Phosphopantothenoyl-L-cysteine <=> Pantetheine 4'-phosphate. (R)-4'-Phosphopantothenoyl-L-cysteine <=> Pantetheine 4'-phosphate + CO2 (R03269, EC 4.1.1.36). Catalysed by phosphopantothenoylcysteine decarboxylase / phosphopantothenate---cysteine ligase: coaBC.
4. Pantetheine 4'-phosphate <=> Dephospho-CoA. ATP + Pantetheine 4'-phosphate <=> Diphosphate + Dephospho-CoA (R03035, EC 2.7.7.3). Catalysed by pantetheine-phosphate adenylyltransferase: coaD (J2N69_26700).
5. Dephospho-CoA <=> CoA. ATP + Dephospho-CoA <=> ADP + CoA (R00130, EC 2.7.1.24). Catalysed by dephospho-CoA kinase: coaE (J2N69_08415).

Biotin biosynthesis, pimeloyl-ACP/CoA => biotin (module M00123, complete in this genome)
1. Pimeloyl-[acyl-carrier protein] <=> 8-Amino-7-oxononanoate. Pimeloyl-[acyl-carrier protein] + L-Alanine <=> 8-Amino-7-oxononanoate + Acyl-carrier protein + CO2 (R10124, EC 2.3.1.47). Catalysed by 8-amino-7-oxononanoate synthase: J2N69_02010.
2. New starting compound: Pimeloyl-CoA <=> 8-Amino-7-oxononanoate. Pimeloyl-CoA + L-Alanine <=> 8-Amino-7-oxononanoate + CoA + CO2 (R03210, EC 2.3.1.47). Catalysed by 8-amino-7-oxononanoate synthase: J2N69_02010.
3. 8-Amino-7-oxononanoate <=> 7,8-Diaminononanoate. S-Adenosyl-L-methionine + 8-Amino-7-oxononanoate <=> S-Adenosyl-4-methylthio-2-oxobutanoate + 7,8-Diaminononanoate (R03231, EC 2.6.1.62). Catalysed by adenosylmethionine---8-amino-7-oxononanoate aminotransferase: J2N69_02020.
4. 7,8-Diaminononanoate <=> Dethiobiotin. ATP + 7,8-Diaminononanoate + CO2 <=> ADP + Orthophosphate + Dethiobiotin (R03182, EC 6.3.3.3). Catalysed by dethiobiotin synthetase: bioD (J2N69_02025).
5. Dethiobiotin <=> Biotin. Dethiobiotin + Sulfur donor + 2 S-Adenosyl-L-methionine + 2 e- + 2 H+ <=> Biotin + 2 L-Methionine + 2 5'-Deoxyadenosine (R01078, EC 2.8.1.6). Catalysed by biotin synthase: bioB (J2N69_02015).

Methionine degradation (module M00035, complete in this genome)
1. L-Methionine <=> S-Adenosyl-L-methionine. Orthophosphate + Diphosphate + S-Adenosyl-L-methionine <=> ATP + L-Methionine + H2O (R00177, EC 2.5.1.6). Catalysed by S-adenosylmethionine synthetase: metK (J2N69_05405).
2. S-Adenosyl-L-methionine <=> S-Adenosyl-L-homocysteine. S-Adenosyl-L-methionine + DNA cytosine <=> S-Adenosyl-L-homocysteine + 5-Methylcytosine in DNA (R04858, EC 2.1.1.37). Catalysed by DNA (cytosine-5)-methyltransferase 1: J2N69_11120, dcm (J2N69_13125).
3. S-Adenosyl-L-homocysteine <=> L-Homocysteine. S-Adenosyl-L-homocysteine + H2O <=> Adenosine + L-Homocysteine (R00192, EC 3.13.2.1). Catalysed by adenosylhomocysteinase: ahcY (J2N69_13995).
4. L-Serine + L-Homocysteine <=> L-Cystathionine. L-Serine + L-Homocysteine <=> L-Cystathionine + H2O (R01290, EC 4.2.1.22). Catalysed by cystathionine beta-synthase: J2N69_14330.

Adenine ribonucleotide biosynthesis, IMP => ADP,ATP (module M00049, complete in this genome)
1. IMP <=> N6-(1,2-Dicarboxyethyl)-AMP. GTP + IMP + L-Aspartate <=> GDP + Orthophosphate + N6-(1,2-Dicarboxyethyl)-AMP (R01135, EC 6.3.4.4). Catalysed by adenylosuccinate synthase: J2N69_19660.
2. N6-(1,2-Dicarboxyethyl)-AMP <=> AMP. N6-(1,2-Dicarboxyethyl)-AMP <=> Fumarate + AMP (R01083, EC 4.3.2.2). Catalysed by adenylosuccinate lyase: purB.
3. AMP <=> ADP. ATP + AMP <=> 2 ADP (R00127, EC 2.7.4.3). Catalysed by adenylate kinase: J2N69_22130.
4. ADP <=> ATP. ATP + NDP <=> ADP + Nucleoside triphosphate (R00331, EC 2.7.4.6). Catalysed by nucleoside-diphosphate kinase: ndk.

Assimilatory sulfate reduction, sulfate => H2S (module M00176, complete in this genome)
1. Sulfate <=> Adenylyl sulfate. ATP + Sulfate <=> Diphosphate + Adenylyl sulfate (R00529, EC 2.7.7.4). Catalysed by sulfate adenylyltransferase subunit 1: J2N69_29750; sulfate adenylyltransferase subunit 2: cysD (J2N69_29755).
2. Adenylyl sulfate <=> 3'-Phosphoadenylyl sulfate. ATP + Adenylyl sulfate <=> ADP + 3'-Phosphoadenylyl sulfate (R00509, EC 2.7.1.25). Catalysed by adenylylsulfate kinase: cysC (J2N69_29760).
3. 3'-Phosphoadenylyl sulfate <=> Sulfite. Thioredoxin + 3'-Phosphoadenylyl sulfate <=> Thioredoxin disulfide + Sulfite + Adenosine 3',5'-bisphosphate (R02021, EC 1.8.4.8). Catalysed by phosphoadenosine phosphosulfate reductase: J2N69_29765.
4. Sulfite <=> Hydrogen sulfide. Hydrogen sulfide + 6 Oxidized ferredoxin + 3 H2O <=> Sulfite + 6 Reduced ferredoxin + 6 H+ (R00859, EC 1.8.7.1). Catalysed by sulfite reductase (ferredoxin): J2N69_29775.

Glycine cleavage system (module M00621, complete in this genome)
1. Glycine + Lipoylprotein <=> [Protein]-S8-aminomethyldihydrolipoyllysine + CO2 (R03425, EC 1.4.4.2). Catalysed by glycine cleavage system P protein (glycine dehydrogenase): gcvP (J2N69_04865).
2. [Protein]-S8-aminomethyldihydrolipoyllysine + Tetrahydrofolate <=> Dihydrolipoylprotein + 5,10-Methylenetetrahydrofolate + Ammonia (R04125, EC 2.1.2.10). Catalysed by glycine cleavage system T protein (aminomethyltransferase): gcvT (J2N69_26045).
3. Dihydrolipoylprotein <=> Lipoylprotein. Dihydrolipoylprotein + NAD+ <=> Lipoylprotein + NADH + H+ (R03815, EC 1.8.1.4). Catalysed by dihydrolipoyl dehydrogenase: lpdA.
4. From the substrate of step 2: Glycine + Tetrahydrofolate <=> Ammonia + 5,10-Methylenetetrahydrofolate. Glycine + Tetrahydrofolate + NAD+ <=> 5,10-Methylenetetrahydrofolate + Ammonia + CO2 + NADH + H+ (R01221, EC 1.4.1.27). Catalysed by glycine cleavage system P protein (glycine dehydrogenase): gcvP; dihydrolipoyl dehydrogenase: lpdA; glycine cleavage system T protein (aminomethyltransferase): gcvT; glycine cleavage system H protein: gcvH (J2N69_26040).

Galactose degradation, Leloir pathway, galactose => alpha-D-glucose-1P (module M00632, complete in this genome)
1. D-Galactose <=> alpha-D-Galactose (R10619, EC 5.1.3.3). Catalysed by aldose 1-epimerase: J2N69_10605, J2N69_19575, J2N69_31545.
2. alpha-D-Galactose <=> alpha-D-Galactose 1-phosphate. ATP + alpha-D-Galactose <=> ADP + alpha-D-Galactose 1-phosphate (R01092, EC 2.7.1.6). Catalysed by galactokinase: galK (J2N69_14650).
3. alpha-D-Galactose 1-phosphate + UDP-glucose <=> UDP-alpha-D-galactose + D-Glucose 1-phosphate. UDP-glucose + alpha-D-Galactose 1-phosphate <=> D-Glucose 1-phosphate + UDP-alpha-D-galactose (R00955, EC 2.7.7.12). Catalysed by UDPglucose--hexose-1-phosphate uridylyltransferase: galT (J2N69_14660).
4. UDP-alpha-D-galactose <=> UDP-glucose. UDP-glucose <=> UDP-alpha-D-galactose (R00291, EC 5.1.3.2). Catalysed by UDP-glucose 4-epimerase: galE (J2N69_13780), galE (J2N69_14655), J2N69_21045.

Leucine biosynthesis, 2-oxoisovalerate => 2-oxoisocaproate (module M00432, complete in this genome)
1. 3-Methyl-2-oxobutanoic acid + Acetyl-CoA <=> alpha-Isopropylmalate. alpha-Isopropylmalate + CoA <=> Acetyl-CoA + 3-Methyl-2-oxobutanoic acid + H2O (R01213, EC 2.3.3.13). Catalysed by 2-isopropylmalate synthase: leuA (J2N69_11490), leuA (J2N69_26015), cimA (J2N69_26465).
2. alpha-Isopropylmalate => (2R,3S)-3-Isopropylmalate. alpha-Isopropylmalate <=> 2-Isopropylmaleate + H2O (R03968, EC 4.2.1.33). Catalysed by 3-isopropylmalate/(R)-2-methylmalate dehydratase large subunit: leuC (J2N69_26615); 3-isopropylmalate/(R)-2-methylmalate dehydratase small subunit: leuD (J2N69_26620). Then: (2R,3S)-3-Isopropylmalate <=> 2-Isopropylmaleate + H2O (R04001, EC 4.2.1.33). Catalysed by 3-isopropylmalate/(R)-2-methylmalate dehydratase large subunit: leuC; 3-isopropylmalate/(R)-2-methylmalate dehydratase small subunit: leuD.
3. (2R,3S)-3-Isopropylmalate <=> 4-Methyl-2-oxopentanoate. (2R,3S)-3-Isopropylmalate + NAD+ <=> (2S)-2-Isopropyl-3-oxosuccinate + NADH + H+ (R04426, EC 1.1.1.85). Catalysed by 3-isopropylmalate dehydrogenase: J2N69_26345. Then: 4-Methyl-2-oxopentanoate + CO2 <=> (2S)-2-Isopropyl-3-oxosuccinate (R01652). Non-enzymatic.

Lipoic acid biosynthesis, plants and bacteria, octanoyl-ACP => dihydrolipoyl-E2/H (module M00881, complete in this genome)
1. Octanoyl-[acp] <=> [Lipoyl-carrier protein E2]-N6-octanoyl-L-lysine. Octanoyl-[acp] + Lipoyl-carrier protein E2 <=> [Lipoyl-carrier protein E2]-N6-octanoyl-L-lysine + Acyl-carrier protein (R12427, EC 2.3.1.181). Catalysed by lipoyl(octanoyl) transferase: lipB (J2N69_09465).
2. [Lipoyl-carrier protein E2]-N6-octanoyl-L-lysine <=> Enzyme N6-(dihydrolipoyl)lysine. [Lipoyl-carrier protein E2]-N6-octanoyl-L-lysine + [Fe-S] cluster scaffold protein carrying a [4Fe-4S]2+ cluster + 2 S-Adenosyl-L-methionine + 2 Reduced [2Fe-2S] ferredoxin + 8 H+ <=> Enzyme N6-(dihydrolipoyl)lysine + [Fe-S] cluster scaffold protein + 2 Hydrogen sulfide + 4 Fe2+ + 2 L-Methionine + 2 5'-Deoxyadenosine + 2 Oxidized [2Fe-2S] ferredoxin (R12423, EC 2.8.1.8). Catalysed by lipoyl synthase: J2N69_09470.
3. From the substrate of step 1: Octanoyl-[acp] <=> [Glycine cleavage system H]-N6-octanoyl-L-lysine. Octanoyl-[acp] + Glycine cleavage system H <=> [Glycine cleavage system H]-N6-octanoyl-L-lysine + Acyl-carrier protein (R12428, EC 2.3.1.181). Catalysed by lipoyl(octanoyl) transferase: lipB.
4. [Glycine cleavage system H]-N6-octanoyl-L-lysine <=> Dihydrolipoylprotein. [Glycine cleavage system H]-N6-octanoyl-L-lysine + [Fe-S] cluster scaffold protein carrying a [4Fe-4S]2+ cluster + 2 S-Adenosyl-L-methionine + 2 Reduced [2Fe-2S] ferredoxin + 8 H+ <=> Dihydrolipoylprotein + [Fe-S] cluster scaffold protein + 2 Hydrogen sulfide + 4 Fe2+ + 2 L-Methionine + 2 5'-Deoxyadenosine + 2 Oxidized [2Fe-2S] ferredoxin (R12424, EC 2.8.1.8). Catalysed by lipoyl synthase: J2N69_09470.

Proline metabolism (module M00972, complete in this genome)
1. L-Ornithine <=> L-Glutamate 5-semialdehyde. L-Ornithine + 2-Oxoglutarate <=> L-Glutamate 5-semialdehyde + L-Glutamate (R00667, EC 2.6.1.13). Catalysed by ornithine--oxo-acid transaminase: rocD (J2N69_22715), J2N69_32870.
2. L-Glutamate 5-semialdehyde <=> (S)-1-Pyrroline-5-carboxylate. L-Glutamate 5-semialdehyde <=> (S)-1-Pyrroline-5-carboxylate + H2O (R03314). Non-enzymatic.
3. (S)-1-Pyrroline-5-carboxylate <=> L-Proline. L-Proline + NAD+ <=> (S)-1-Pyrroline-5-carboxylate + NADH + H+ (R01248, EC 1.5.1.2). Catalysed by pyrroline-5-carboxylate reductase: proC (J2N69_20990). Alternatively: L-Proline + NADP+ <=> (S)-1-Pyrroline-5-carboxylate + NADPH + H+ (R01251, EC 1.5.1.2). Catalysed by pyrroline-5-carboxylate reductase: proC.
4. L-Proline <=> (S)-1-Pyrroline-5-carboxylate. L-Proline + Quinone <=> (S)-1-Pyrroline-5-carboxylate + Hydroquinone (R01253, EC 1.5.5.2). Catalysed by proline dehydrogenase: J2N69_20360, J2N69_26300.

Guanine ribonucleotide degradation, GMP => Urate (module M00959, complete in this genome)
1. GMP <=> Guanosine. GMP + H2O <=> Guanosine + Orthophosphate (R01227, EC 3.1.3.5). Catalysed by 5'-nucleotidase: J2N69_17220; 5'-nucleotidase: J2N69_13005.
2. Guanosine <=> Guanine. Guanosine + Orthophosphate <=> Guanine + alpha-D-Ribose 1-phosphate (R02147, EC 2.4.2.1). Catalysed by purine-nucleoside phosphorylase: J2N69_23140; purine-nucleoside/S-methyl-5'-thioadenosine phosphorylase / adenosine deaminase: pgeF.
3. Guanine <=> Xanthine. Guanine + H2O <=> Xanthine + Ammonia (R01676, EC 3.5.4.3). Catalysed by guanine deaminase: J2N69_13150.
4. Xanthine <=> Urate. Reaction R02103 (J2N69_02390, J2N69_35220, J2N69_02395, J2N69_35225, J2N69_35465, xdhB, J2N69_02400, J2N69_35230), as in step 1 of module M00546.

Serine biosynthesis, glycerate-3P => serine (module M00020, complete in this genome)
1. 3-Phospho-D-glycerate <=> 3-Phosphonooxypyruvate. 3-Phospho-D-glycerate + NAD+ <=> 3-Phosphonooxypyruvate + NADH + H+ (R01513, EC 1.1.1.95). Catalysed by D-3-phosphoglycerate dehydrogenase / 2-oxoglutarate reductase: serA (J2N69_26280).
2. 3-Phosphonooxypyruvate <=> O-Phospho-L-serine. O-Phospho-L-serine + 2-Oxoglutarate <=> 3-Phosphonooxypyruvate + L-Glutamate (R04173, EC 2.6.1.52). Catalysed by phosphoserine aminotransferase: serC (J2N69_15880).
3. O-Phospho-L-serine <=> L-Serine. O-Phospho-L-serine + H2O <=> L-Serine + Orthophosphate (R00582, EC 3.1.3.3). Catalysed by phosphoserine phosphatase: serB (J2N69_07370), J2N69_18365.

C10-C20 isoprenoid biosynthesis, bacteria (module M00364, complete in this genome)
1. Dimethylallyl diphosphate + Isopentenyl diphosphate <=> Geranyl diphosphate. Dimethylallyl diphosphate + Isopentenyl diphosphate <=> Diphosphate + Geranyl diphosphate (R01658, EC 2.5.1.1). Catalysed by geranylgeranyl diphosphate synthase, type I: J2N69_01250, J2N69_24930, J2N69_32845, J2N69_35810.
2. Geranyl diphosphate + Isopentenyl diphosphate <=> trans,trans-Farnesyl diphosphate. Geranyl diphosphate + Isopentenyl diphosphate <=> Diphosphate + trans,trans-Farnesyl diphosphate (R02003, EC 2.5.1.10). Catalysed by geranylgeranyl diphosphate synthase, type I: J2N69_01250, J2N69_24930, J2N69_32845, J2N69_35810.
3. trans,trans-Farnesyl diphosphate + Isopentenyl diphosphate <=> Geranylgeranyl diphosphate. trans,trans-Farnesyl diphosphate + Isopentenyl diphosphate <=> Diphosphate + Geranylgeranyl diphosphate (R02061, EC 2.5.1.29). Catalysed by geranylgeranyl diphosphate synthase, type I: J2N69_01250, J2N69_24930, J2N69_32845, J2N69_35810.

Proline biosynthesis, glutamate => proline (module M00015, complete in this genome)
1. L-Glutamate <=> L-Glutamyl 5-phosphate. ATP + L-Glutamate <=> ADP + L-Glutamyl 5-phosphate (R00239, EC 2.7.2.11). Catalysed by glutamate 5-kinase: proB (J2N69_11780).
2. L-Glutamyl 5-phosphate <=> L-Glutamate 5-semialdehyde. L-Glutamate 5-semialdehyde + Orthophosphate + NADP+ <=> L-Glutamyl 5-phosphate + NADPH + H+ (R03313, EC 1.2.1.41). Catalysed by glutamate-5-semialdehyde dehydrogenase: J2N69_11770.
3. L-Glutamate 5-semialdehyde <=> (S)-1-Pyrroline-5-carboxylate. L-Glutamate 5-semialdehyde <=> (S)-1-Pyrroline-5-carboxylate + H2O (R03314). Non-enzymatic.
4. (S)-1-Pyrroline-5-carboxylate <=> L-Proline. Reaction R01251 (proC), as in step 3 of module M00972.

Propanoyl-CoA metabolism, propanoyl-CoA => succinyl-CoA (module M00741, complete in this genome)
1. Propanoyl-CoA <=> (S)-Methylmalonyl-CoA. ATP + Propanoyl-CoA + HCO3- <=> ADP + Orthophosphate + (S)-Methylmalonyl-CoA (R01859, EC 6.4.1.3). Catalysed by acetyl-CoA/propionyl-CoA/long-chain acyl-CoA carboxylase, biotin carboxylase, biotin carboxyl carrier protein: J2N69_23175; propionyl-CoA/long-chain acyl-CoA carboxylase carboxyl transferase subunit: J2N69_23195; acyl-CoA carboxylase epsilon subunit: J2N69_23190.
2. (S)-Methylmalonyl-CoA <=> (R)-Methylmalonyl-CoA. (R)-Methylmalonyl-CoA <=> (S)-Methylmalonyl-CoA (R02765, EC 5.1.99.1). Catalysed by methylmalonyl-CoA/ethylmalonyl-CoA epimerase: mce (J2N69_25610).
3. (R)-Methylmalonyl-CoA <=> Succinyl-CoA (R00833, EC 5.4.99.2). Catalysed by methylmalonyl-CoA mutase: mutA (J2N69_02105), scpA (J2N69_02110); methylmalonyl-CoA mutase, N-terminal domain: J2N69_22905.

Dissimilatory nitrate reduction, nitrate => ammonia (module M00530, complete in this genome)
1. Nitrate <=> Nitrite. Nitrite + Acceptor + H2O <=> Nitrate + Reduced acceptor (R00798, EC 1.7.99.-). Catalysed by assimilatory nitrate reductase electron transfer subunit: J2N69_10945; nitrate reductase / nitrite oxidoreductase, alpha subunit: J2N69_31900; nitrate reductase / nitrite oxidoreductase, beta subunit: narH (J2N69_31895); assimilatory nitrate reductase catalytic subunit: J2N69_10895; nitrate reductase gamma subunit: narI (J2N69_31885). Alternatively: Nitrate + Hydroquinone <=> Nitrite + Quinone + H2O (R09497, EC 1.7.5.1). Catalysed by nitrate reductase / nitrite oxidoreductase, alpha subunit: J2N69_31900; nitrate reductase / nitrite oxidoreductase, beta subunit: narH; nitrate reductase gamma subunit: narI.
2. Nitrite <=> Ammonia. Ammonia + 3 NAD+ + 2 H2O <=> Nitrite + 3 NADH + 3 H+ (R00787, EC 1.7.1.15). Catalysed by nitrite reductase (NADH) large subunit: nirB (J2N69_10950); nitrite reductase (NADH) small subunit: nirD (J2N69_10955).

Pyruvate oxidation, pyruvate => acetyl-CoA (module M00307, complete in this genome)
1. Pyruvate + Thiamin diphosphate => 2-(alpha-Hydroxyethyl)thiamine diphosphate. Pyruvate + Thiamin diphosphate <=> 2-(alpha-Hydroxyethyl)thiamine diphosphate + CO2 (R00014, EC 1.2.4.1, 2.2.1.6). Catalysed by pyruvate dehydrogenase E1 component: aceE (J2N69_09420), aceE (J2N69_10495); acetolactate synthase I/II/III large subunit: J2N69_12570, J2N69_26265; acetolactate synthase I/III small subunit: ilvN.
2. 2-(alpha-Hydroxyethyl)thiamine diphosphate + Enzyme N6-(lipoyl)lysine <=> [Dihydrolipoyllysine-residue acetyltransferase] S-acetyldihydrolipoyllysine + Thiamin diphosphate (R03270, EC 1.2.4.1). Catalysed by pyruvate dehydrogenase E1 component: aceE.
3. [Dihydrolipoyllysine-residue acetyltransferase] S-acetyldihydrolipoyllysine => Acetyl-CoA + Enzyme N6-(dihydrolipoyl)lysine. Acetyl-CoA + Enzyme N6-(dihydrolipoyl)lysine <=> CoA + [Dihydrolipoyllysine-residue acetyltransferase] S-acetyldihydrolipoyllysine (R02569, EC 2.3.1.12). Catalysed by pyruvate dehydrogenase E2 component (dihydrolipoyllysine-residue acetyltransferase): sucB (J2N69_09410).
* Alternative to steps 1-3: Pyruvate <=> Acetyl-CoA. Pyruvate + CoA + NAD+ <=> Acetyl-CoA + CO2 + NADH + H+ (R00209, EC 1.2.1.104). Catalysed by pyruvate dehydrogenase E1 component: aceE; dihydrolipoyl dehydrogenase: lpdA; pyruvate dehydrogenase E2 component (dihydrolipoyllysine-residue acetyltransferase): sucB. Alternatively: 2 Reduced ferredoxin + Acetyl-CoA + CO2 + 2 H+ <=> 2 Oxidized ferredoxin + Pyruvate + CoA (R01196, EC 1.2.7.11). Catalysed by 2-oxoglutarate/2-oxoacid ferredoxin oxidoreductase subunit alpha: J2N69_21755; 2-oxoglutarate/2-oxoacid ferredoxin oxidoreductase subunit beta: J2N69_21750.
4. Enzyme N6-(dihydrolipoyl)lysine <=> Enzyme N6-(lipoyl)lysine. Reaction R07618 (lpdA), as in step 6 of module M00009.

Phosphatidylethanolamine (PE) biosynthesis, PA => PS => PE (module M00093, complete in this genome)
1. Phosphatidate <=> CDP-diacylglycerol. CTP + Phosphatidate <=> Diphosphate + CDP-diacylglycerol (R01799, EC 2.7.7.41). Catalysed by phosphatidate cytidylyltransferase: J2N69_26935, J2N69_35915.
2. CDP-diacylglycerol <=> Phosphatidylserine. CDP-diacylglycerol + L-Serine <=> CMP + Phosphatidylserine (R01800, EC 2.7.8.8). Catalysed by CDP-diacylglycerol---serine O-phosphatidyltransferase: pssA (J2N69_31280).
3. Phosphatidylserine <=> Phosphatidylethanolamine. Phosphatidylserine <=> Phosphatidylethanolamine + CO2 (R02055, EC 4.1.1.65). Catalysed by phosphatidylserine decarboxylase: J2N69_31285.

GDP-Man biosynthesis, Fru-6P => GDP-Man (module M01000, complete in this genome)
1. D-Fructose 6-phosphate <=> D-Mannose 6-phosphate. D-Mannose 6-phosphate <=> D-Fructose 6-phosphate (R00772, EC 5.3.1.8). Catalysed by mannose-6-phosphate isomerase: manA (J2N69_14010).
2. D-Mannose 6-phosphate <=> D-Mannose 1-phosphate (R01818, EC 5.4.2.8). Catalysed by phosphomannomutase: J2N69_14025, J2N69_23135; mannose-1-phosphate guanylyltransferase / phosphomannomutase: J2N69_04915.
3. D-Mannose 1-phosphate <=> GDP-mannose. GTP + D-Mannose 1-phosphate <=> Diphosphate + GDP-mannose (R00885, EC 2.7.7.13). Catalysed by mannose-1-phosphate guanylyltransferase: J2N69_14080; mannose-1-phosphate guanylyltransferase / phosphomannomutase: J2N69_04915.

Phosphate acetyltransferase-acetate kinase pathway, acetyl-CoA => acetate (module M00579, complete in this genome)
1. Acetyl-CoA <=> Acetyl phosphate. Acetyl-CoA + Orthophosphate <=> CoA + Acetyl phosphate (R00230, EC 2.3.1.8). Catalysed by phosphate acetyltransferase: pta (J2N69_25760).
2. Acetyl phosphate <=> Acetate. ATP + Acetate <=> ADP + Acetyl phosphate (R00315, EC 2.7.2.1). Catalysed by acetate kinase: J2N69_25755.

Reductive citrate cycle (Arnon-Buchanan cycle) (module M00173, partly present)
1. Acetyl-CoA <=> Pyruvate. Reaction R01196 (J2N69_21755, J2N69_21750), as in the alternative to steps 1-3 of module M00307.
2. Pyruvate <=> Phosphoenolpyruvate. ATP + Pyruvate + Orthophosphate <=> AMP + Phosphoenolpyruvate + Diphosphate (R00206, EC 2.7.9.1). Catalysed by pyruvate, orthophosphate dikinase: ppdK (J2N69_11015).
3. Phosphoenolpyruvate <=> Oxaloacetate. Orthophosphate + Oxaloacetate <=> H2O + Phosphoenolpyruvate + CO2 (R00345, EC 4.1.1.31). Catalysed by phosphoenolpyruvate carboxylase: ppc (J2N69_14605).
4. Oxaloacetate <=> (S)-Malate. Reaction R00342 (J2N69_22605), as in step 10 of module M00009.
5. (S)-Malate <=> Fumarate. Reaction R01082 (J2N69_23740, J2N69_23730), as in step 9 of module M00009.
6. Fumarate <=> Succinate. Reaction R02164 (sdhA, J2N69_24125, J2N69_33890, J2N69_22800, J2N69_24120, J2N69_33895, sdhC, J2N69_33885, J2N69_22810), as in step 8 of module M00009.
7. Succinate <=> Succinyl-CoA. Reaction R00405 (sucD, sucC), as in step 7 of module M00009.
8. Succinyl-CoA <=> 2-Oxoglutarate. Reaction R01197 (J2N69_21755, J2N69_21750), as in the alternative to steps 4-5 of module M00009.
9. 2-Oxoglutarate <=> Isocitrate. Reaction R00267 (J2N69_05975), as in step 3 of module M00009.
10. Isocitrate <=> cis-Aconitate. Reaction R01900 (acnA), as in step 2 of module M00009.
11. cis-Aconitate <=> Citrate. Reaction R01325 (acnA), as in step 2 of module M00009.
12. Citrate <=> (3S)-Citryl-CoA. Reaction R01322. No gene is listed for this step.
13. (3S)-Citryl-CoA <=> Oxaloacetate + Acetyl-CoA. Reaction R00354. No gene is listed for this step.

Tetrahydrofolate biosynthesis, GTP => THF (module M00126, partly present)
1. GTP <=> Formamidopyrimidine nucleoside triphosphate. GTP + H2O <=> Formamidopyrimidine nucleoside triphosphate (R00428, EC 3.5.4.16). Catalysed by GTP cyclohydrolase IA: folE (J2N69_20695).
2. Formamidopyrimidine nucleoside triphosphate <=> 2,5-Diaminopyrimidine nucleoside triphosphate. Formamidopyrimidine nucleoside triphosphate + H2O <=> 2,5-Diaminopyrimidine nucleoside triphosphate + Formate (R05046, EC 3.5.4.16). Catalysed by GTP cyclohydrolase IA: folE.
3. 2,5-Diaminopyrimidine nucleoside triphosphate <=> 2,5-Diamino-6-(5'-triphosphoryl-3',4'-trihydroxy-2'-oxopentyl)-amino-4-oxopyrimidine (R05048, EC 3.5.4.16). Catalysed by GTP cyclohydrolase IA: folE.
4. 2,5-Diamino-6-(5'-triphosphoryl-3',4'-trihydroxy-2'-oxopentyl)-amino-4-oxopyrimidine <=> 7,8-Dihydroneopterin 3'-triphosphate. 7,8-Dihydroneopterin 3'-triphosphate + H2O <=> 2,5-Diamino-6-(5'-triphosphoryl-3',4'-trihydroxy-2'-oxopentyl)-amino-4-oxopyrimidine (R04639, EC 3.5.4.16). Catalysed by GTP cyclohydrolase IA: folE.
5. 7,8-Dihydroneopterin 3'-triphosphate <=> Dihydroneopterin phosphate. Reaction R04638. No gene is listed for this step.
6. Dihydroneopterin phosphate <=> 7,8-Dihydroneopterin. Reaction R04621. No gene is listed for this step.
* Alternative to steps 5-6: 7,8-Dihydroneopterin 3'-triphosphate <=> 7,8-Dihydroneopterin. 7,8-Dihydroneopterin 3'-triphosphate + 3 H2O <=> 7,8-Dihydroneopterin + 3 Orthophosphate (R04620, EC 3.1.3.1). Catalysed by alkaline phosphatase D: J2N69_00595, J2N69_02170, J2N69_08835, J2N69_09965.
7. 7,8-Dihydroneopterin <=> 6-(Hydroxymethyl)-7,8-dihydropterin. 7,8-Dihydroneopterin <=> Glycolaldehyde + 6-(Hydroxymethyl)-7,8-dihydropterin (R03504, EC 4.1.2.25). Catalysed by 7,8-dihydroneopterin aldolase/epimerase/oxygenase: folB (J2N69_20715).
8. 6-(Hydroxymethyl)-7,8-dihydropterin <=> 6-Hydroxymethyl-7,8-dihydropterin diphosphate. ATP + 6-(Hydroxymethyl)-7,8-dihydropterin <=> AMP + 6-Hydroxymethyl-7,8-dihydropterin diphosphate (R03503, EC 2.7.6.3). Catalysed by 2-amino-4-hydroxy-6-hydroxymethyldihydropteridine diphosphokinase: folK (J2N69_20710).
9. From the product of step 7: 6-(Hydroxymethyl)-7,8-dihydropterin <=> Dihydropteroate. 6-(Hydroxymethyl)-7,8-dihydropterin + 4-Aminobenzoate <=> Dihydropteroate + H2O (R03066, EC 2.5.1.15). Catalysed by dihydropteroate synthase: folP (J2N69_20725), folP (J2N69_24315).
10. From the product of step 8: 6-Hydroxymethyl-7,8-dihydropterin diphosphate <=> Dihydropteroate. 6-Hydroxymethyl-7,8-dihydropterin diphosphate + 4-Aminobenzoate <=> Diphosphate + Dihydropteroate (R03067, EC 2.5.1.15). Catalysed by dihydropteroate synthase: folP.
11. Dihydropteroate <=> Dihydrofolate. ATP + Dihydropteroate + L-Glutamate <=> ADP + Orthophosphate + Dihydrofolate (R02237, EC 6.3.2.12, 6.3.2.17). Catalysed by dihydrofolate synthase / folylpolyglutamate synthase: J2N69_11875.
12. Dihydrofolate <=> Tetrahydrofolate. Reaction R00936 or R00939. No gene is listed for this step.

Cobalamin biosynthesis, aerobic, uroporphyrinogen III => precorrin 2 => cobyrinate a,c-diamide (module M00925, partly present)
1. Uroporphyrinogen III <=> Precorrin 2. Reaction R03194 (cobA, J2N69_21090), as in step 6 of module M00846.
2. Precorrin 2 <=> Precorrin 3A. S-Adenosyl-L-methionine + Precorrin 2 <=> S-Adenosyl-L-homocysteine + Precorrin 3A + H+ (R03948, EC 2.1.1.130). Catalysed by precorrin-2 C20-methyltransferase / precorrin-3B C17-methyltransferase: J2N69_28550.
3. Precorrin 3A <=> Precorrin 3B. Precorrin 3A + Oxygen + NADH + H+ <=> Precorrin 3B + NAD+ + H2O (R05217, EC 1.14.13.83). Catalysed by precorrin-3B synthase: J2N69_28540.
4. Precorrin 3B <=> Precorrin 4. S-Adenosyl-L-methionine + Precorrin 3B <=> S-Adenosyl-L-homocysteine + Precorrin 4 (R05180, EC 2.1.1.131). Catalysed by precorrin-2 C20-methyltransferase / precorrin-3B C17-methyltransferase: J2N69_28550.
5. Precorrin 4 <=> Precorrin 5. S-Adenosyl-L-methionine + Precorrin 4 <=> S-Adenosyl-L-homocysteine + Precorrin 5 (R05181, EC 2.1.1.133). Catalysed by precorrin-4/cobalt-precorrin-4 C11-methyltransferase: cobM (J2N69_28565).
6. Precorrin 5 <=> Precorrin 6X. Reaction R05219. No gene is listed for this step.
7. Precorrin 6X <=> Precorrin 6Y. Precorrin 6Y + NADP+ <=> Precorrin 6X + NADPH + H+ (R05150, EC 1.3.1.54). Catalysed by precorrin-6A/cobalt-precorrin-6A reductase: J2N69_28555.
8. Precorrin 6Y <=> Precorrin 8X. 2 S-Adenosyl-L-methionine + Precorrin 6Y <=> 2 S-Adenosyl-L-homocysteine + Precorrin 8X + CO2 (R05149, EC 2.1.1.132). Catalysed by precorrin-6B C5,15-methyltransferase / cobalt-precorrin-6B C5,C15-methyltransferase: cbiE (J2N69_05835), cbiE (J2N69_28570).
9. Precorrin 8X <=> Hydrogenobyrinate (R05177, EC 5.4.99.61). Catalysed by precorrin-8X/cobalt-precorrin-8 methylmutase: J2N69_28545.
10. Hydrogenobyrinate <=> Hydrogenobyrinate a,c diamide. Hydrogenobyrinate + 2 L-Glutamine + 2 ATP + 2 H2O <=> Hydrogenobyrinate a,c diamide + 2 Orthophosphate + 2 L-Glutamate + 2 ADP (R05224, EC 6.3.5.9). Catalysed by cobyrinic acid a,c-diamide synthase: J2N69_07665.
11. Hydrogenobyrinate a,c diamide <=> Cob(II)yrinate a,c diamide. Hydrogenobyrinate a,c diamide + Cobalt ion + ATP + H2O <=> Cob(II)yrinate a,c diamide + Orthophosphate + ADP + H+ (R05227, EC 6.6.1.2). Catalysed by cobaltochelatase CobN: cobN (J2N69_28535).

Heme biosynthesis, plants and bacteria, glutamate => heme (module M00121, partly present)
1. L-Glutamate <=> L-Glutamyl-tRNA(Glu). tRNA(Glu) + L-Glutamate + ATP <=> L-Glutamyl-tRNA(Glu) + Diphosphate + AMP (R05578, EC 6.1.1.17). Catalysed by glutamyl-tRNA synthetase: gltX (J2N69_26565).
2. L-Glutamyl-tRNA(Glu) <=> (S)-4-Amino-5-oxopentanoate. Reaction R04109 (J2N69_21080), as in step 1 of module M00926.
3. (S)-4-Amino-5-oxopentanoate <=> 5-Aminolevulinate. Reaction R02272 (J2N69_02515, hemL), as in step 2 of module M00926.
4. 5-Aminolevulinate <=> Porphobilinogen. Reaction R00036 (hemB), as in step 3 of module M00926.
5. Porphobilinogen <=> Hydroxymethylbilane. Reaction R00084 (hemC), as in step 4 of module M00926.
6. Hydroxymethylbilane <=> Uroporphyrinogen III. Reaction R03165 (J2N69_13595, J2N69_21090), as in step 5 of module M00926.
7. Uroporphyrinogen III <=> Coproporphyrinogen III. Reaction R03197 (hemE), as in step 6 of module M00926.
8. Coproporphyrinogen III <=> Protoporphyrinogen IX. Reaction R03220 or R06895. No gene is listed for this step.
9. Protoporphyrinogen IX <=> Protoporphyrin. Protoporphyrinogen IX + 3 Oxygen <=> Protoporphyrin + 3 Hydrogen peroxide (R03222, EC 1.3.3.4). Catalysed by protoporphyrinogen/coproporphyrinogen III oxidase: hemG.
10. Protoporphyrin <=> Heme. Protoporphyrin + Fe2+ <=> Heme + 2 H+ (R00310, EC 4.98.1.1). Catalysed by protoporphyrin/coproporphyrin ferrochelatase: J2N69_27975.

Lysine degradation, bacteria, L-lysine => glutarate => succinate/acetyl-CoA (module M00957, partly present)
1. L-Lysine <=> 5-Aminopentanamide. L-Lysine + Oxygen <=> 5-Aminopentanamide + CO2 + H2O (R00449, EC 1.13.12.2). Catalysed by lysine 2-monooxygenase: J2N69_05330.
2. 5-Aminopentanamide <=> 5-Aminopentanoate. 5-Aminopentanamide + H2O <=> 5-Aminopentanoate + Ammonia (R02273, EC 3.5.1.30). Catalysed by 5-aminopentanamidase: J2N69_05335.
3. 5-Aminopentanoate <=> 5-Oxopentanoate. 5-Aminopentanoate + 2-Oxoglutarate <=> 5-Oxopentanoate + L-Glutamate (R02274, EC 2.6.1.48). Catalysed by 4-aminobutyrate aminotransferase / (S)-3-amino-2-methylpropionate transaminase / 5-aminovalerate transaminase: gabT (J2N69_27135).
4. 5-Oxopentanoate <=> Glutarate. 5-Oxopentanoate + NAD+ + H2O <=> Glutarate + NADH + H+ (R02401, EC 1.2.1.20). Catalysed by succinate-semialdehyde dehydrogenase / glutarate-semialdehyde dehydrogenase: J2N69_22380, J2N69_33420, J2N69_35745.
5. Glutarate + 2-Oxoglutarate <=> (S)-2-Hydroxyglutarate + Succinate. Reaction R12216. No gene is listed for this step.
6. (S)-2-Hydroxyglutarate <=> 2-Oxoglutarate. (S)-2-Hydroxyglutarate + Quinone <=> 2-Oxoglutarate + Hydroquinone (R12217, EC 1.1.5.13). Catalysed by (S)-2-hydroxyglutarate dehydrogenase: lhgO (J2N69_17475).
7. From the product of step 4: Glutarate <=> Glutaryl-CoA. Reaction R13035. No gene is listed for this step.
8. Glutaryl-CoA <=> Crotonoyl-CoA. Glutaryl-CoA + Electron-transferring flavoprotein <=> Crotonoyl-CoA + Reduced electron-transferring flavoprotein + CO2 (R02488, EC 1.3.8.6). Catalysed by glutaryl-CoA dehydrogenase: J2N69_07030.
9. Crotonoyl-CoA <=> (S)-3-Hydroxybutanoyl-CoA. Reaction R03026 (J2N69_25980, J2N69_32675), as in step 26 of module M00087.
10. (S)-3-Hydroxybutanoyl-CoA <=> Acetoacetyl-CoA. Reaction R01975 (J2N69_32675), as in step 27 of module M00087.
